Fatty acid metabolism - Desulfurispirillum indicum
KEGG pathway din01212
Organism: Desulfurispirillum indicum (Prokaryotes > Bacteria > Chrysiogenota > Desulfurispirillum)
Genes are placed on KEGG's reference pathway by orthology. The organism may not use every step.
Only part of this genome's gene assignments is listed here.
Class: Pathway map

[Reactions]
  Acetoacetyl-[acp] => (3R)-3-Hydroxybutanoyl-[acyl-carrier protein]. (3R)-3-Hydroxybutanoyl-[acyl-carrier protein] + NADP+ <=> Acetoacetyl-[acp] + NADPH + H+ (R04533, EC 1.1.1.100). Catalysed by 3-oxoacyl-[acyl-carrier protein] reductase: Selin_0580.
  (3R)-3-Hydroxybutanoyl-[acyl-carrier protein] => But-2-enoyl-[acyl-carrier protein]. (3R)-3-Hydroxybutanoyl-[acyl-carrier protein] <=> But-2-enoyl-[acyl-carrier protein] + H2O (R04428, EC 4.2.1.59). Catalysed by 3-hydroxyacyl-[acyl-carrier-protein] dehydratase: Selin_0491.
  3-Oxohexanoyl-[acp] => (3R)-3-Hydroxyhexanoyl-[acyl-carrier protein]. (3R)-3-Hydroxyhexanoyl-[acyl-carrier protein] + NADP+ <=> 3-Oxohexanoyl-[acp] + NADPH + H+ (R04953, EC 1.1.1.100). Catalysed by 3-oxoacyl-[acyl-carrier protein] reductase: Selin_0580.
  (3R)-3-Hydroxyhexanoyl-[acyl-carrier protein] => trans-Hex-2-enoyl-[acp]. (3R)-3-Hydroxyhexanoyl-[acyl-carrier protein] <=> trans-Hex-2-enoyl-[acp] + H2O (R04954, EC 4.2.1.59). Catalysed by 3-hydroxyacyl-[acyl-carrier-protein] dehydratase: Selin_0491.
  3-Oxooctanoyl-[acp] => (3R)-3-Hydroxyoctanoyl-[acyl-carrier protein]. (3R)-3-Hydroxyoctanoyl-[acyl-carrier protein] + NADP+ <=> 3-Oxooctanoyl-[acp] + NADPH + H+ (R04536, EC 1.1.1.100). Catalysed by 3-oxoacyl-[acyl-carrier protein] reductase: Selin_0580.
  (3R)-3-Hydroxyoctanoyl-[acyl-carrier protein] => trans-Oct-2-enoyl-[acp]. (3R)-3-Hydroxyoctanoyl-[acyl-carrier protein] <=> trans-Oct-2-enoyl-[acp] + H2O (R04537, EC 4.2.1.59). Catalysed by 3-hydroxyacyl-[acyl-carrier-protein] dehydratase: Selin_0491.
  3-Oxodecanoyl-[acp] => (3R)-3-Hydroxydecanoyl-[acyl-carrier protein]. (3R)-3-Hydroxydecanoyl-[acyl-carrier protein] + NADP+ <=> 3-Oxodecanoyl-[acp] + NADPH (R04534, EC 1.1.1.100). Catalysed by 3-oxoacyl-[acyl-carrier protein] reductase: Selin_0580.
  (3R)-3-Hydroxydecanoyl-[acyl-carrier protein] => trans-Dec-2-enoyl-[acp]. (3R)-3-Hydroxydecanoyl-[acyl-carrier protein] <=> trans-Dec-2-enoyl-[acp] + H2O (R04535, EC 4.2.1.59). Catalysed by 3-hydroxyacyl-[acyl-carrier-protein] dehydratase: Selin_0491.
  3-Oxododecanoyl-[acp] => (3R)-3-Hydroxydodecanoyl-[acyl-carrier protein]. (3R)-3-Hydroxydodecanoyl-[acyl-carrier protein] + NADP+ <=> 3-Oxododecanoyl-[acp] + NADPH + H+ (R04964, EC 1.1.1.100). Catalysed by 3-oxoacyl-[acyl-carrier protein] reductase: Selin_0580.
  (3R)-3-Hydroxydodecanoyl-[acyl-carrier protein] => trans-Dodec-2-enoyl-[acp]. (3R)-3-Hydroxydodecanoyl-[acyl-carrier protein] <=> trans-Dodec-2-enoyl-[acp] + H2O (R04965, EC 4.2.1.59). Catalysed by 3-hydroxyacyl-[acyl-carrier-protein] dehydratase: Selin_0491.
  3-Oxotetradecanoyl-[acp] => (3R)-3-Hydroxytetradecanoyl-[acyl-carrier protein]. (3R)-3-Hydroxytetradecanoyl-[acyl-carrier protein] + NADP+ <=> 3-Oxotetradecanoyl-[acp] + NADPH + H+ (R04566, EC 1.1.1.100). Catalysed by 3-oxoacyl-[acyl-carrier protein] reductase: Selin_0580.
  (3R)-3-Hydroxytetradecanoyl-[acyl-carrier protein] => trans-Tetradec-2-enoyl-[acp]. (3R)-3-Hydroxytetradecanoyl-[acyl-carrier protein] <=> trans-Tetradec-2-enoyl-[acp] + H2O (R04568, EC 4.2.1.59). Catalysed by 3-hydroxyacyl-[acyl-carrier-protein] dehydratase: Selin_0491.
  3-Oxohexadecanoyl-[acp] => (3R)-3-Hydroxypalmitoyl-[acyl-carrier protein]. (3R)-3-Hydroxypalmitoyl-[acyl-carrier protein] + NADP+ <=> 3-Oxohexadecanoyl-[acp] + NADPH + H+ (R04543, EC 1.1.1.100). Catalysed by 3-oxoacyl-[acyl-carrier protein] reductase: Selin_0580.
  (3R)-3-Hydroxypalmitoyl-[acyl-carrier protein] => trans-Hexadec-2-enoyl-[acp]. (3R)-3-Hydroxypalmitoyl-[acyl-carrier protein] <=> trans-Hexadec-2-enoyl-[acp] + H2O (R04544, EC 4.2.1.59). Catalysed by 3-hydroxyacyl-[acyl-carrier-protein] dehydratase: Selin_0491.
  3-Oxopalmitoyl-CoA <=> Tetradecanoyl-CoA + Acetyl-CoA. Tetradecanoyl-CoA + Acetyl-CoA <=> CoA + 3-Oxopalmitoyl-CoA (R03991, EC 2.3.1.16). Catalysed by acetyl-CoA acyltransferase: Selin_1408.
  3-Oxotetradecanoyl-CoA <=> Lauroyl-CoA + Acetyl-CoA. Lauroyl-CoA + Acetyl-CoA <=> CoA + 3-Oxotetradecanoyl-CoA (R03858, EC 2.3.1.16). Catalysed by acetyl-CoA acyltransferase: Selin_1408.
  3-Oxododecanoyl-CoA <=> Decanoyl-CoA + Acetyl-CoA. Decanoyl-CoA + Acetyl-CoA <=> CoA + 3-Oxododecanoyl-CoA (R04742, EC 2.3.1.16). Catalysed by acetyl-CoA acyltransferase: Selin_1408.
  3-Oxodecanoyl-CoA <=> Octanoyl-CoA + Acetyl-CoA. Octanoyl-CoA + Acetyl-CoA <=> CoA + 3-Oxodecanoyl-CoA (R03778, EC 2.3.1.16). Catalysed by acetyl-CoA acyltransferase: Selin_1408.
  3-Oxooctanoyl-CoA <=> Hexanoyl-CoA + Acetyl-CoA. Hexanoyl-CoA + Acetyl-CoA <=> CoA + 3-Oxooctanoyl-CoA (R04747, EC 2.3.1.16). Catalysed by acetyl-CoA acyltransferase: Selin_1408.
  Hexanoyl-CoA => trans-Hex-2-enoyl-CoA. Hexanoyl-CoA + FAD <=> trans-Hex-2-enoyl-CoA + FADH2 (R04751, EC 1.3.8.1). Catalysed by butyryl-CoA dehydrogenase: Selin_1396.
  3-Oxohexanoyl-CoA <=> Butanoyl-CoA + Acetyl-CoA. Acetyl-CoA + Butanoyl-CoA <=> CoA + 3-Oxohexanoyl-CoA (R01177, EC 2.3.1.16, 2.3.1.9). Catalysed by acetyl-CoA C-acetyltransferase: Selin_1399; acetyl-CoA acyltransferase: Selin_1408.
  Butanoyl-CoA <=> Crotonoyl-CoA. Butanoyl-CoA + FAD <=> FADH2 + Crotonoyl-CoA (R01175, EC 1.3.8.1). Catalysed by butyryl-CoA dehydrogenase: Selin_1396.
  Acetoacetyl-CoA <=> Acetyl-CoA. 2 Acetyl-CoA <=> CoA + Acetoacetyl-CoA (R00238, EC 2.3.1.16, 2.3.1.9). Catalysed by acetyl-CoA C-acetyltransferase: Selin_1399; acetyl-CoA acyltransferase: Selin_1408.
  Acetyl-CoA => Malonyl-CoA. ATP + Acetyl-CoA + HCO3- <=> ADP + Orthophosphate + Malonyl-CoA (R00742, EC 6.4.1.2). Catalysed by acetyl-CoA carboxylase, biotin carboxylase subunit: Selin_1582; acetyl-CoA carboxylase carboxyl transferase subunit alpha: Selin_2042; acetyl-CoA carboxylase carboxyl transferase subunit beta: Selin_1656; acetyl-CoA carboxylase biotin carboxyl carrier protein: Selin_1581.
  Hexadecanoic acid => Palmitoyl-CoA. ATP + Hexadecanoic acid + CoA <=> AMP + Palmitoyl-CoA + Diphosphate (R01280, EC 6.2.1.3). Catalysed by long-chain-fatty-acid---CoA ligase: Selin_1410, Selin_1588.
  3-Oxostearoyl-[acp] => (3R)-3-Hydroxyoctadecanoyl-[acyl-carrier protein]. 3-Oxostearoyl-[acp] + NADPH + H+ <=> (3R)-3-Hydroxyoctadecanoyl-[acyl-carrier protein] + NADP+ (R07763, EC 1.1.1.100). Catalysed by 3-oxoacyl-[acyl-carrier protein] reductase: Selin_0580.
  (3R)-3-Hydroxyoctadecanoyl-[acyl-carrier protein] => (2E)-Octadecenoyl-[acp]. (3R)-3-Hydroxyoctadecanoyl-[acyl-carrier protein] <=> (2E)-Octadecenoyl-[acp] + H2O (R07764, EC 2.3.1.-, 4.2.1.-). Catalysed by 3-hydroxyacyl-[acyl-carrier-protein] dehydratase: Selin_0491.

[Modules complete in this genome]
  beta-Oxidation, acyl-CoA synthesis (M00086)
